One subsystem of AGORA2 Helicobacter pylori NQ315, a genome-scale metabolic model of Helicobacter pylori NQ315, version 2.01: 18 reactions and 10 genes.
Reactions are grouped by the subsystem they have in other AGORA2 strains.

1. alcophosphamide:NAD+ oxidoreductase
   Aldophosphamide + proton + Nicotinamide adenine dinucleotide - reduced <-> Alcophosphamide + Nicotinamide adenine dinucleotide  (cytoplasm)
   Genes: HPNQ315_RS01610 or HPNQ315_RS08190

2. 2-carboxybenzaldehyde dehydrogenase
   Water + Nicotinamide adenine dinucleotide + o-Formylbenzoic acid <-> 2 proton + Nicotinamide adenine dinucleotide - reduced + Phthalate  (cytoplasm)
   Genes: HPNQ315_RS02180 or WP_000861050.1

3. cis-3-Chloro-2-propene-1-ol:NAD+ oxidoreductase
   cis-3-Chloro-2-propene-1-ol + Nicotinamide adenine dinucleotide <-> cis-3-Chloroallyl aldehyde + proton + Nicotinamide adenine dinucleotide - reduced  (cytoplasm)
   Genes: HPNQ315_RS01610 or HPNQ315_RS08190

4. 5-deoxy-5-fluorocytidine aminohydrolase
   5-Deoxy-5-fluorocytidine + Water + proton <-> 5-Deoxy-5-fluorouridine + Ammonium  (cytoplasm)
   Genes: HPNQ315_RS06725

5. formaldehyde:NAD+ oxidoreductase (mycothiol-formylating)
   formaldehyde + Mycothiol + Nicotinamide adenine dinucleotide <-> proton + Nicotinamide adenine dinucleotide - reduced + S-Formylmycothiol  (cytoplasm)
   Genes: HPNQ315_RS02180 or WP_000861050.1

6. ATP:guanidinoethyyl-methyl-phosphate phosphotransferase
   ATP + Guanidinoethyl methyl phosphate <-> ADP + proton + N-Phosphoguanidinoethyl methyl phosphate  (cytoplasm)
   Genes: HPNQ315_RS04135

7. Trichloroethanol:NAD+ Oxidoreductase, EC 1.1.1.1
   Chloral Hydrate + proton + Nicotinamide adenine dinucleotide - reduced -> Trichloroethanol + Water + Nicotinamide adenine dinucleotide  (cytoplasm)
   Genes: HPNQ315_RS01610 or HPNQ315_RS08190

8. 4-Hydroxymethylsalicylaldehyde: NAD+ Oxidoreductase
   2-Hydroxy-4-hydroxymethyl-benzaldehyde + Water + Nicotinamide adenine dinucleotide <-> 4-Hydroxymethylsalicylate + 2 proton + Nicotinamide adenine dinucleotide - reduced  (cytoplasm)
   Genes: WP_000861050.1 or HPNQ315_RS02180

9. 1-Hydroxy-2-naphthaldehyde: NAD+ Oxidoreductase
   1-Hydroxy-2-naphthaldehyde + Water + Nicotinamide adenine dinucleotide <-> 1-Hydroxy-2-naphthoate + 2 proton + Nicotinamide adenine dinucleotide - reduced  (cytoplasm)
   Genes: HPNQ315_RS02180 or WP_000861050.1

10. 4-hydroxy-5-phenyltetrahydro-1,3-oxazin-2-one:NAD+ oxidoreductase
   4-Hydroxy-5-phenyltetrahydro-1,3-oxazin-2-one + Nicotinamide adenine dinucleotide <-> 5-Phenyl-1,3-oxazinane-2,4-dione + proton + Nicotinamide adenine dinucleotide - reduced  (cytoplasm)
   Genes: HPNQ315_RS01610 or HPNQ315_RS08190

11. ATP:5-methyldeoxycytidine-5-phosphate phosphotransferase
   ATP + Deoxy-5-methylcytidylate <-> 5-Methyldeoxycytidine diphosphate + ADP  (cytoplasm)
   Genes: WP_001148056.1

12. 3-Methylsalicylaldehyde: NAD+ Oxidoreductase
   Water + 2-Hydroxy-3-methylbenzaldehyde + Nicotinamide adenine dinucleotide <-> 3-Methylsalicylate + 2 proton + Nicotinamide adenine dinucleotide - reduced  (cytoplasm)
   Genes: HPNQ315_RS02180 or WP_000861050.1

13. 1-Naphthaldehyde: NAD+ Oxidoreductase
   1-Naphthaldehyde + Water + Nicotinamide adenine dinucleotide <-> alpha-Naphthoic acid + 2 proton + Nicotinamide adenine dinucleotide - reduced  (cytoplasm)
   Genes: HPNQ315_RS02180 or WP_000861050.1

14. 2-Naphthaldehyde: NAD+ Oxidoreductase
   2-Naphthaldehyde + Water + Nicotinamide adenine dinucleotide <-> beta-Naphthoic acid + 2 proton + Nicotinamide adenine dinucleotide - reduced  (cytoplasm)
   Genes: HPNQ315_RS02180 or WP_000861050.1

15. 2-phenyl-1,3-propanediol monocarbamate:NAD+ oxidoreductase
   2-Phenyl-1,3-propanediol monocarbamate + Nicotinamide adenine dinucleotide <-> 3-Carbamoyl-2-phenylpropionaldehyde + proton + Nicotinamide adenine dinucleotide - reduced  (cytoplasm)
   Genes: HPNQ315_RS08190 or HPNQ315_RS01610

16. trans-3-Chloro-2-propene-1-ol:NAD+ oxidoreductase
   Nicotinamide adenine dinucleotide + trans-3-Chloro-2-propene-1-ol <-> proton + Nicotinamide adenine dinucleotide - reduced + trans-3-Chloroallyl aldehyde  (cytoplasm)
   Genes: HPNQ315_RS08190 or HPNQ315_RS01610

17. 6-thioinosine 5-monophosphate:NAD+ oxidoreductase
   6-Thioinosine 5-monophosphate + Water + Nicotinamide adenine dinucleotide <-> 6-Thioxanthine 5-monophosphate + proton + Nicotinamide adenine dinucleotide - reduced  (cytoplasm)
   Genes: WP_001223739.1

18. ATP:viomycin O-phosphotransferase
   ATP + Viomycin <-> ADP + proton + O-Phosphoviomycin  (cytoplasm)
   Genes: HPNQ315_RS07225 or WP_001279228.1

Genes: HPNQ315_RS01610, HPNQ315_RS08190, HPNQ315_RS02180, WP_000861050.1, HPNQ315_RS06725, HPNQ315_RS04135, WP_001148056.1, WP_001223739.1, HPNQ315_RS07225, WP_001279228.1

Subsystem: Xenobiotics metabolism